One subsystem of Path2Models BMID000000141111, a genome-scale metabolic model of Zunongwangia profunda (strain DSM 18752 / CCTCC AB 206139 / SM-A87): 3 reactions and 6 genes.
The model assigns no subsystems; reactions are grouped by the KEGG pathway of their KEGG reaction, so a group may be only a fragment of its pathway. Arrows are two-way because the pipeline did not curate directions.

reaction | equation | compartment | EC | gene rule | PMID
4-Nitrophenyl phosphate phosphohydrolase | H2O + 4-nitrophenyl phosphate ⇌ H(+) + 4-nitrophenolate + phosphate | intracellular | 3.1.3.1, 3.1.3.2, 3.1.3.41 | ZPR_RS08015 [ZPR_1689] or ZPR_RS09315 [ZPR_1965] or ZPR_RS09320 [ZPR_1966] or ZPR_RS15120 [ZPR_3185] | -
Acylamide aminohydrolase | H2O + benzamide ⇌ NH4(+) + benzoate | intracellular | 3.5.1.13, 3.5.1.4, 3.5.5.1 | ZPR_RS05960 [ZPR_1245] | -
(S)-3-Hydroxybutanoyl-CoA hydro-lyase | H2O + crotonoyl-CoA(4-) ⇌ (S)-3-hydroxybutanoyl-CoA(4-) | intracellular | 4.2.1.-, 4.2.1.116, 4.2.1.17, 4.2.1.55 | ZPR_RS00590 [ZPR_0120] | -

Subsystem: Aminobenzoate degradation